NceranaeBRL01 (maureencarey/paradigm): Glycerophospholipid metabolism
Organism: an organism or community that the file does not name
16 reactions and 9 genes.
The model file names no subsystems; reactions are grouped by the subsystem or pathway that their identifiers have in BiGG, VMH, KEGG or MetaCyc, so a group may be only a fragment of its pathway.

1. CDP-diacylglycerol synthetase (18:1(9Z)/16:0)
   CTP + 3 H+ + 1-(9Z)-octadecenoyl,2-hexadecanoyl-sn-glycerol 3-phosphate => CDP-1-(11Z)-octadecenoyl,2-hexadecanoyl-sn-glycerol + Diphosphate  (cytosol)
   Genes: NCER_100462-t26_1-p1

2. CDP-diacylglycerol: myo-inositol 3-phosphatidyltransferase (18:1(9Z)/16:0)
   CDP-1-(11Z)-octadecenoyl,2-hexadecanoyl-sn-glycerol + Myo-Inositol => CMP + 2 H+ + 1-Phosphatidyl-D-myo-inositol (1-(9Z)-octadecenoyl,2-hexadecanoyl, 18:1(9Z)/16:0)  (cytosol)
   Genes: NCER_101400-t26_1-p1

3. Lysophospholipase (18:0)
   1-Acyl-sn-glycero-3-phosphoethanolamine (n-C18:0) + H2O => Sn-Glycero-3-phosphoethanolamine + H+ + Octadecanoate (n-C18:0)  (cytosol)
   Genes: NCER_100628-t26_1-p1

4. Lysophospholipase (18:1(9Z))
   1-Acyl-sn-glycero-3-phosphoethanolamine (18:1(9Z)) + H2O => Sn-Glycero-3-phosphoethanolamine + H+ + Octadecenoate (18:1(9Z))  (cytosol)
   Genes: NCER_100628-t26_1-p1

5. Phosphoethanolamine cytidyltransferase, EC 2.7.7.14
   CTP + Ethanolamine phosphate + H+ => CDPethanolamine + Diphosphate  (cytosol)
   Genes: NCER_101898-t26_1-p1

6. CDP-ethanolamine: diacylglycerol ethanolamine phosphotransferase (18:0/18:1(9Z))
   1,2-Diacyl-sn-glycerol (1-octadecanoyl,2-(9Z)-octadecenoyl, 18:0/18:1(9Z)) + CDPethanolamine => CMP + H+ + Phosphatidylethanolamine (18:0/18:1(9Z))  (cytosol)
   Genes: NCER_101291-t26_1-p1

7. CDP-ethanolamine: diacylglycerol ethanolamine phosphotransferase (18:1(11Z)/18:1(9Z))
   1,2-Diacyl-sn-glycerol (1-(11Z)-octadecenoyl,2-(9Z)-octadecenoyl, 18:1(11Z)/18:1(9Z)) + CDPethanolamine => CMP + H+ + Phosphatidylethanolamine (18:1(11Z)/18:1(9Z))  (cytosol)
   Genes: NCER_101291-t26_1-p1

8. CDP-ethanolamine: diacylglycerol ethanolamine phosphotransferase (18:1(9Z)/18:1(9Z))
   1,2-Diacyl-sn-glycerol (1,2-di-(9Z)-octadecenoyl, 18:1(9Z)/18:1(9Z)) + CDPethanolamine => CMP + H+ + Phosphatidylethanolamine (18:1(9Z)/18:1(9Z))  (cytosol)
   Genes: NCER_101291-t26_1-p1

9. Choline phosphate cytididyltransferase, EC 2.7.7.15
   Choline phosphate + CTP + H+ => CDPcholine + Diphosphate  (cytosol)
   Genes: NCER_102057-t26_1-p1

10. CDP-diacylglycerol synthetase (18:1(11Z)/16:0)
   CTP + 3 H+ + 1-(11Z)-octadecenoyl,2-hexadecanoyl-sn-glycerol 3-phosphate => CDP-1-(9Z)-octadecenoyl,2-hexadecanoyl-sn-glycerol + Diphosphate  (cytosol)
   Genes: NCER_100462-t26_1-p1

11. CDP-diacylglycerol: myo-inositol 3-phosphatidyltransferase (18:1(11Z)/16:0)
   CDP-1-(9Z)-octadecenoyl,2-hexadecanoyl-sn-glycerol + Myo-Inositol => CMP + 2 H+ + 1-Phosphatidyl-D-myo-inositol (1-(11Z)-octadecenoyl,2-hexadecanoyl, 18:1(11Z)/16:0)  (cytosol)
   Genes: NCER_101400-t26_1-p1

12. Lysophospholipase (18:1(11Z))
   1-Acyl-sn-glycero-3-phosphoethanolamine (18:1(11Z)) + H2O => Sn-Glycero-3-phosphoethanolamine + H+ + Octadecenoate (n-C18:1)  (cytosol)
   Genes: NCER_100628-t26_1-p1

13. Lysophospholipase (18:2(9Z,12Z))
   1-Acyl-sn-glycero-3-phosphoethanolamine (18:2(9Z,12Z)) + H2O => Sn-Glycero-3-phosphoethanolamine + H+ + Linoleic acid (all cis C18:2) n-6  (cytosol)
   Genes: NCER_100628-t26_1-p1

14. Glycerophosphodiester phosphodiesterase (Glycerophosphocholine), EC 3.1.4.46, 3.1.4.2
   Sn-Glycero-3-phosphocholine + H2O => Choline + Glycerol 3-phosphate + H+  (cytosol)
   Genes: NCER_100043-t26_1-p1

15. Glycerol 3 phosphate dehydrogenase  menaquinone 7
   Glycerol 3-phosphate + Menaquinone 7 => Dihydroxyacetone phosphate + Menaquinol 7  (cytosol)
   Genes: NCER_100642-t26_1-p1

16. Glycerol 3 phosphate dehydrogenase  NAD, EC 1.1.1.94, 1.1.1.8
   Dihydroxyacetone phosphate + H+ + NADH => Glycerol 3-phosphate + NAD+  (cytosol)
   Genes: NCER_102351-t26_1-p1